Vitamin B6 metabolism in Streptococcus agalactiae CJB111
Subsystem of 342617.7 (emmamglass/PATHGENN), a genome-scale metabolic model of Streptococcus agalactiae CJB111. It holds 8 reactions and 5 genes.
The model file names no subsystems; reactions are grouped by the subsystem or pathway that their identifiers have in BiGG, VMH, KEGG or MetaCyc, so a group may be only a fragment of its pathway.
The model names genes by KEGG entries, such as rhj:HZY79_12550. These are probably homologs, not this organism's own genes.

reaction | equation | compartment | EC | gene rule | PMID
NAD-dependent threonine 4-phosphate dehydrogenase | 4-(Phosphonooxy)-threonine + NAD ⇌ 2-Amino-3-oxo-4-phosphonooxybutyrate + NADH + H+ | cytosol | 1.1.1.262 | rhj:HZY79_12550 | -
rxn05116 | H+ + 2-Amino-3-oxo-4-phosphonooxybutyrate → 3-Amino-2-oxopropyl phosphate + CO2 | cytosol | - | rhj:HZY79_12550 | -
2.7.1.35 (Plastidal) | Pyridoxol + ATP ⇌ Pyridoxine phosphate + ADP + H+ | cytosol | 2.7.1.-, 2.7.1.35 | sagm:BSA_1530 | -
2.7.1.35 (Plastidal) | PM + ATP ⇌ Pyridoxamine phosphate + ADP + H+ | cytosol | 2.7.1.35 | sagm:BSA_1530 | -
PYRIDOXINE-4-DEHYDROGENASE-RXN | NADP + Pyridoxol ⇌ NADPH + H+ + Pyridoxal | cytosol | 1.1.1.65 | lft:FG051_00385 | -
Rxnbwi-11.D | Pyridoxal + ATP ⇌ Pyridoxal phosphate + ADP + H+ | cytosol | 2.7.1.35 | sagm:BSA_1530 | -
O-Phospho-4-hydroxy-L-threonine phospho-lyase (adding water) | H2O + 4-(Phosphonooxy)-threonine → 4-Hydroxy-L-threonine + Phosphate | cytosol | 4.2.3.1 | sagm:BSA_880 | -
O-Phospho-4-hydroxy-L-threonine:2-oxoglutarate aminotransferase | 4-(Phosphonooxy)-threonine + 2-Oxoglutarate ⇌ 2-Oxo-3-hydroxy-4-phosphobutanoate + L-Glutamate | cytosol | 2.6.1.52 | sagm:BSA_16340 | -